# Propanoate metabolism - Bacillus sp. YP1
KEGG pathway bacy00640
Organism: Bacillus sp. YP1 (Prokaryotes > Bacteria > Bacilli > Bacillus)
Derived from the reference map by orthology, which does not show that the pathway is active here.
Class: Metabolism > Carbohydrate metabolism

[Reactions]
- Propanoyl-CoA <=> Propenoyl-CoA. Electron-transferring flavoprotein + Propanoyl-CoA <=> Reduced electron-transferring flavoprotein + Propenoyl-CoA (R04432, EC 1.3.8.1). Catalysed by butyryl-CoA dehydrogenase: QF06_16995.
- 3-Oxopropanoate => Acetyl-CoA. 3-Oxopropanoate + CoA + NAD+ <=> Acetyl-CoA + CO2 + NADH + H+ (R00705, EC 1.2.1.18, 1.2.1.27). Catalysed by malonate-semialdehyde dehydrogenase (acetylating) / methylmalonate-semialdehyde dehydrogenase: QF06_18345.
- 3-Oxopropanoate => Acetyl-CoA. 3-Oxopropanoate + CoA + NADP+ <=> Acetyl-CoA + CO2 + NADPH + H+ (R00706, EC 1.2.1.18). Catalysed by malonate-semialdehyde dehydrogenase (acetylating) / methylmalonate-semialdehyde dehydrogenase: QF06_18345.
- Propanoyl-CoA => (S)-Methylmalonyl-CoA. ATP + Propanoyl-CoA + HCO3- <=> ADP + Orthophosphate + (S)-Methylmalonyl-CoA (R01859, EC 6.4.1.3). Catalysed by propionyl-CoA carboxylase beta subunit: QF06_10150.
- (S)-Methylmalonyl-CoA <=> (R)-Methylmalonyl-CoA. (R)-Methylmalonyl-CoA <=> (S)-Methylmalonyl-CoA (R02765, EC 5.1.99.1). Catalysed by methylmalonyl-CoA/ethylmalonyl-CoA epimerase: QF06_10155.
- Oxaloacetate + Propanoyl-CoA <=> 2-Methylcitrate. 2-Methylcitrate + CoA <=> Propanoyl-CoA + Oxaloacetate + H2O (R00931, EC 2.3.3.5). Catalysed by 2-methylcitrate synthase: QF06_12770.
- 2-Methylcitrate => (Z)-But-2-ene-1,2,3-tricarboxylate. 2-Methylcitrate <=> (Z)-But-2-ene-1,2,3-tricarboxylate + H2O (R04424, EC 4.2.1.79). Catalysed by 2-methylcitrate dehydratase: prpD (QF06_10255).
- (Z)-But-2-ene-1,2,3-tricarboxylate <=> (2S,3R)-3-Hydroxybutane-1,2,3-tricarboxylate. (2S,3R)-3-Hydroxybutane-1,2,3-tricarboxylate <=> (Z)-But-2-ene-1,2,3-tricarboxylate + H2O (R04425, EC 4.2.1.99). Catalysed by aconitate hydratase A / 2-methylisocitrate dehydratase: QF06_08065.
- (2S,3R)-3-Hydroxybutane-1,2,3-tricarboxylate <=> Succinate. (2S,3R)-3-Hydroxybutane-1,2,3-tricarboxylate <=> Pyruvate + Succinate (R00409, EC 4.1.3.30). Catalysed by methylisocitrate lyase: QF06_10250.
- Propanoyl-CoA <=> Propionyladenylate. Propionyladenylate + CoA <=> AMP + Propanoyl-CoA (R00926, EC 6.2.1.1). Catalysed by acetyl-CoA synthetase: QF06_12985, QF06_13045.
- Propionyladenylate <=> Propanoate. ATP + Propanoate <=> Diphosphate + Propionyladenylate (R01354, EC 6.2.1.1). Catalysed by acetyl-CoA synthetase: QF06_12985, QF06_13045.
- Propanoyl phosphate <=> Propanoyl-CoA. Propanoyl-CoA + Orthophosphate <=> Propanoyl phosphate + CoA (R00921, EC 2.3.1.8). Catalysed by phosphate acetyltransferase: eutD (QF06_17270).
- Thiamin diphosphate + 2-Oxobutanoate => 2-(alpha-Hydroxypropyl)thiamine diphosphate. 2-Oxobutanoate + Thiamin diphosphate <=> 2-(alpha-Hydroxypropyl)thiamine diphosphate + CO2 (R10996, EC 1.2.4.4). Catalysed by 2-oxoisovalerate dehydrogenase E1 component subunit alpha: QF06_10215; 2-oxoisovalerate dehydrogenase E1 component subunit beta: QF06_10210.
- 2-(alpha-Hydroxypropyl)thiamine diphosphate + Enzyme N6-(lipoyl)lysine <=> Enzyme N6-(S-propyldihydrolipoyl)lysine + Thiamin diphosphate (R10997, EC 1.2.4.4). Catalysed by 2-oxoisovalerate dehydrogenase E1 component subunit alpha: QF06_10215; 2-oxoisovalerate dehydrogenase E1 component subunit beta: QF06_10210.
- Enzyme N6-(S-propyldihydrolipoyl)lysine => Enzyme N6-(dihydrolipoyl)lysine + Propanoyl-CoA. Propanoyl-CoA + Enzyme N6-(dihydrolipoyl)lysine <=> CoA + Enzyme N6-(S-propyldihydrolipoyl)lysine (R10998, EC 2.3.1.168). Catalysed by 2-oxoisovalerate dehydrogenase E2 component (dihydrolipoyl transacylase): QF06_10205.
- Enzyme N6-(dihydrolipoyl)lysine => Enzyme N6-(lipoyl)lysine. Enzyme N6-(dihydrolipoyl)lysine + NAD+ <=> Enzyme N6-(lipoyl)lysine + NADH + H+ (R07618, EC 1.8.1.4). Catalysed by dihydrolipoyl dehydrogenase: acoL (QF06_02915), QF06_06330, QF06_10220.
- Propanoate <=> Propanoyl phosphate. ATP + Propanoate <=> ADP + Propanoyl phosphate (R01353, EC 2.7.2.1). Catalysed by acetate kinase: QF06_12940.
- Propenoyl-CoA => Propanoyl-CoA. Propanoyl-CoA + NADP+ <=> Propenoyl-CoA + NADPH + H+ (R00919, EC 1.3.1.-). Catalysed by acrylyl-CoA reductase (NADPH): QF06_04085.
- beta-Alanine <=> 3-Oxopropanoate. beta-Alanine + 2-Oxoglutarate <=> 3-Oxopropanoate + L-Glutamate (R00908, EC 2.6.1.19). Catalysed by 4-aminobutyrate aminotransferase / (S)-3-amino-2-methylpropionate transaminase / 5-aminovalerate transaminase: QF06_00920.
- Acetyl-CoA => Malonyl-CoA. ATP + Acetyl-CoA + HCO3- <=> ADP + Orthophosphate + Malonyl-CoA (R00742, EC 6.4.1.2). Catalysed by acetyl-CoA carboxylase, biotin carboxylase subunit: QF06_08195, QF06_10360; acetyl-CoA carboxylase carboxyl transferase subunit alpha: QF06_12800; acetyl-CoA carboxylase carboxyl transferase subunit beta: QF06_12805; acetyl-CoA carboxylase biotin carboxyl carrier protein: QF06_08190, QF06_10365.
- (S)-Methylmalonate semialdehyde => Propanoyl-CoA. (S)-Methylmalonate semialdehyde + CoA + NAD+ <=> Propanoyl-CoA + CO2 + NADH + H+ (R00935, EC 1.2.1.27). Catalysed by malonate-semialdehyde dehydrogenase (acetylating) / methylmalonate-semialdehyde dehydrogenase: QF06_18345.
- Succinate <=> Succinyl-CoA. ATP + Succinate + CoA <=> ADP + Orthophosphate + Succinyl-CoA (R00405, EC 6.2.1.5). Catalysed by succinyl-CoA synthetase alpha subunit: QF06_07075; succinyl-CoA synthetase beta subunit: sucC (QF06_07070).
- 2-Hydroxybutanoic acid <=> 2-Oxobutanoate. 2-Hydroxybutanoic acid + NAD+ <=> 2-Oxobutanoate + NADH + H+ (R01000, EC 1.1.1.27). Catalysed by L-lactate dehydrogenase: QF06_00480.
- Glycerone phosphate => Methylglyoxal. Glycerone phosphate <=> Methylglyoxal + Orthophosphate (R01016, EC 4.2.3.3). Catalysed by methylglyoxal synthase: QF06_09435.
- (S)-Lactaldehyde <=> Methylglyoxal. (S)-Lactaldehyde + NADP+ <=> Methylglyoxal + NADPH + H+ (R02260, EC 1.1.1.283). Catalysed by methylglyoxal/glyoxal reductase: QF06_12725, QF06_15040.

[Compounds on the reference map, across all species]
Acetyl-CoA; Succinate; Thiamin diphosphate; Malonyl-CoA; Succinyl-CoA; beta-Alanine; Propanoyl-CoA; 2-Oxobutanoate; Glycerone phosphate; Propanoate; (S)-Lactate; 3-Oxopropanoate; (S)-Lactaldehyde; Propanal; Acrylic acid; Methylglyoxal; Propane-1,2-diol; (S)-Methylmalonyl-CoA; Propynoate; Lactoyl-CoA; Propenoyl-CoA; 3-Hydroxypropanoate; (R)-Methylmalonyl-CoA; Methylmalonate; 2-Methylcitrate; beta-Alanyl-CoA; Propanoyl phosphate; (Z)-But-2-ene-1,2,3-tricarboxylate; (2S,3R)-3-Hydroxybutane-1,2,3-tricarboxylate; Hydroxyacetone; 3-Hydroxypropionyl-CoA; Propane-1-ol; Propionyladenylate; 2-Hydroxybutanoic acid; 3-Oxopropionyl-CoA; (S)-Methylmalonate semialdehyde; Enzyme N6-(lipoyl)lysine; Enzyme N6-(dihydrolipoyl)lysine; 2-(alpha-Hydroxypropyl)thiamine diphosphate; Enzyme N6-(S-propyldihydrolipoyl)lysine; 2-Methyl-trans-aconitate

[Modules complete in this genome]
- Methylcitrate cycle (M00982)

[Related pathways]
- Glycolysis / Gluconeogenesis; Citrate cycle (TCA cycle); Glycine, serine and threonine metabolism; Cysteine and methionine metabolism; Valine, leucine and isoleucine degradation; beta-Alanine metabolism; Pyruvate metabolism; C5-Branched dibasic acid metabolism; Pantothenate and CoA biosynthesis
